One subsystem of AlgaGEM (anvasquezre/cobrapy_pipeline), a genome-scale metabolic model of an organism or community that the file does not name: 22 reactions and 27 genes.

reaction | equation | compartment | EC | gene rule | PMID
carbonic anhydrase 1, chloroplast / carbonate dehydratase 1 (CA1) | H2O_m + CO2_m -> H+_m + HCO3- | mitochondrion | 4.2.1.1 | CHLREDRAFT_128726 or CHLREDRAFT_133249 or CHLREDRAFT_196245 or CHLREDRAFT_196521 or CHLREDRAFT_206201 or CHLREDRAFT_24120 | - Closed in the default model.
glutamate dehydrogenase, putative | L-Glutamate_m + NAD+ + H2O_m -> 2-Oxoglutarate_m + NH3_m + NADH + H+_m | mitochondrion | 1.4.1.4 | CHLREDRAFT_82916 | -
glutamine synthetase, putative, cytosolic | ATP_m + L-Glutamate_m + NH3_m -> ADP_m + Orthophosphate_m + L-Glutamine_m | mitochondrion | 6.3.1.2 | CHLREDRAFT_133971 | -
phenylalanine ammonia-lyase 1 (PAL1) | L-Phenylalanine_c <-> trans-Cinnamate + NH3_c | cytosol | 4.3.1.5 | At2g37040 or At3g10340 or At3g53260 or At5g04230 | -
glutamine synthetase, putative, cytosolic | ATP_c + L-Glutamate_c + NH3_c <-> ADP_c + Orthophosphate_c + L-Glutamine_c | cytosol | 6.3.1.2 | CHLREDRAFT_133971 | -
glutamate synthase [NADH], chloroplast, putative | L-Glutamine_c + 2-Oxoglutarate_c + NADPH + H+_c -> 2 L-Glutamate_c + NADP+ | cytosol | 1.4.7.1 | CHLREDRAFT_205746 | -
glutamate dehydrogenase, putative | L-Glutamate_c + NAD+ + H2O_c -> 2-Oxoglutarate_c + NH3_c + NADH + H+_c | cytosol | 1.4.1.4 | CHLREDRAFT_82916 | -
ferredoxin--nitrite reductase, putative | Nitrite_c + 6 Reduced ferredoxin + 7 H+_c -> NH3_c + 2 H2O_c + 6 Oxidized ferredoxin | cytosol | 1.7.7.1 | CHLREDRAFT_192085 | -
carbonic anhydrase 1, chloroplast / carbonate dehydratase 1 (CA1) | H2O_c + CO2_c -> H+_c + HCO3-_c | cytosol | 4.2.1.1 | CHLREDRAFT_128726 or CHLREDRAFT_133249 or CHLREDRAFT_196245 or CHLREDRAFT_196521 or CHLREDRAFT_206201 or CHLREDRAFT_24120 | - Closed in the default model.
cyanate lyase family | Cyanate + H+_c + HCO3-_c <-> CO2_c + Carbamate | cytosol | 4.2.1.104 | At3g23490 | -
nitrate reductase 2 (NR2) | Nitrate_c + NADH + H+_c -> Nitrite_c + NAD+ + H2O_c | cytosol | 1.7.1.1 | CHLREDRAFT_184661 | -
asparaginase | L-Asparagine_c + H2O_c -> L-Aspartate_c + NH3_c | cytosol | 3.5.1.1 | At5g08100 | -
asparagine synthetase 1 [glutamine-hydrolyzing] / glutamine-dependent asparagine synthetase 1 (ASN1) | ATP_c + L-Aspartate_c + L-Glutamine_c + H2O_c -> AMP_c + Pyrophosphate_c + L-Asparagine_c + L-Glutamate_c | cytosol | - | CHLREDRAFT_140252 or CHLREDRAFT_167865 | -
L-Cystathionine Lysteine-lyase (deaminating) | L-Cysteine_c + NH3_c + 2-Oxobutanoate -> L-Cystathionine + H2O_c | cytosol | 4.4.1.1 | nf | -
formamidase  [SP:A8JBG4_CHLRE] | Formamide + H2O_c -> Formate + NH3_c | cytosol | - | CHLREDRAFT_132166 | -
CHLREDRAFT_205744 FAD-dependent oxidoreductase  [SP:A8ISJ7_CHLRE] | 2-Oxo acid + NH3_c + Reduced acceptor -> alpha-Amino acid + H2O_c + Acceptor | cytosol | - | CHLREDRAFT_205744 | -
nitrilase 2 (NIT2) | Nitrile + 2 H2O_c -> Carboxylate + NH3_c | cytosol | 3.5.5.1 | At3g44300 or At3g44320 or At5g22300 | -
glutamate synthase, chloroplast (GLU2) / ferredoxin-dependent glutamate synthase (Fd-GOGAT 2) | L-Glutamine_p + 2-Oxoglutarate_p + 2 Reduced ferredoxin -> 2 L-Glutamate_p + 2 Oxidized ferredoxin | plastid | 1.4.7.1 | CHLREDRAFT_140487 | -
glutamine synthetase, putative, cytosolic | ATP_p + L-Glutamate_p + NH3_p -> ADP_p + Orthophosphate_p + L-Glutamine_p | plastid | 6.3.1.2 | CHLREDRAFT_133971 | -
glutamate synthase, NADH-dependent glutamate synthase, located in plastid | L-Glutamine_p + 2-Oxoglutarate_p + NADH + H+_p -> 2 L-Glutamate_p + NAD+ | plastid | 1.4.1.14 | AT5G53460 | -
carbonic anhydrase 1, chloroplast / carbonate dehydratase 1 (CA1) | H2O_p + CO2_p -> H+_p + HCO3-_p | plastid | 4.2.1.1 | CHLREDRAFT_128726 or CHLREDRAFT_133249 or CHLREDRAFT_196245 or CHLREDRAFT_196521 or CHLREDRAFT_206201 or CHLREDRAFT_24120 | -
ferredoxin--nitrite reductase, putative | Nitrite_p + 6 Reduced ferredoxin + 7 H+_p -> NH3_p + 2 H2O_p + 6 Oxidized ferredoxin | plastid | 1.7.7.1 | CHLREDRAFT_192085 | -

Genes: CHLREDRAFT_140487, AT5G53460, CHLREDRAFT_205746, CHLREDRAFT_128726, CHLREDRAFT_133249, CHLREDRAFT_196245, CHLREDRAFT_196521, CHLREDRAFT_206201, CHLREDRAFT_24120, CHLREDRAFT_82916, CHLREDRAFT_133971, At5g08100, CHLREDRAFT_132166, At3g44300, At3g44320, At5g22300, CHLREDRAFT_140252, CHLREDRAFT_167865, At2g37040, At3g10340, At3g53260, At5g04230, CHLREDRAFT_192085, CHLREDRAFT_184661, nf, CHLREDRAFT_205744, At3g23490

Subsystem: Nitrogen metabolism